# Styrene degradation - Chromobacterium sp. Rain0013
KEGG pathway chru00643
Organism: Chromobacterium sp. Rain0013 (Prokaryotes > Bacteria > Betaproteobacteria > Chromobacterium)
Genes are placed on KEGG's reference pathway by orthology. The organism may not use every step.
Only part of this genome's gene assignments is listed here.
Class: Metabolism > Xenobiotics biodegradation and metabolism

Reactions
  4-Maleylacetoacetate <=> 4-Fumarylacetoacetate (R03181, EC 5.2.1.2). Catalysed by maleylacetoacetate isomerase: maiA (DXT74_07915).
